protocatechuate degradation I (meta-cleavage pathway) in an organism or community that the file does not name
Subsystem of GCA_042849935.1 (dienerlab/2026_strain_course), a genome-scale metabolic model of an organism or community that the file does not name. It holds 5 reactions and 8 genes.

- H+ + Oxaloacetate → CO2 + Pyruvate in the cytosol. oxaloacetate carboxy-lyase (pyruvate-forming) (EC 1.1.1.40), encoded by BAABZL010000001_1_3222 or BAABZL010000001_1_3465 or BAABZL010000001_1_5319 or BAABZL010000001_1_619 or BAABZL010000001_1_896 or BAABZL010000001_1_897. KEGG R00217; MetaNetX MNXR102097.
- (2R)-2-hydroxy-4-oxopentanedioate ⇌ Pyruvate + Glyoxalate in the cytosol. D-4-Hydroxy-2-oxoglutarate glyoxylate-lyase (EC 4.1.1.112), encoded by BAABZL010000001_1_3465 or BAABZL010000001_1_5319 or BAABZL010000001_1_619 or BAABZL010000001_1_896 or BAABZL010000001_1_897.
- H+ + enol-Oxaloacetate → CO2 + Pyruvate in the cytosol. 2-Hydroxyethylenedicarboxylate carboxy-lyase (pyruvate-forming) (EC 4.1.1.112), encoded by BAABZL010000001_1_3465 or BAABZL010000001_1_5319 or BAABZL010000001_1_619 or BAABZL010000001_1_896 or BAABZL010000001_1_897. KEGG R00217; MetaNetX MNXR102097.
- H+ + Methyloxaloacetate → CO2 + 2-Oxobutyrate in the cytosol. methyloxaloacetate carboxy-lyase (2-oxobutanoate-forming) (EC 4.1.1.112), encoded by BAABZL010000001_1_3465 or BAABZL010000001_1_5319 or BAABZL010000001_1_619 or BAABZL010000001_1_896 or BAABZL010000001_1_897. KEGG R00995; MetaNetX MNXR106780.
- H2O + NAD + 5-Carboxymethyl-2-hydroxymuconic semialdehyde ⇌ 2 H+ + NADH + 5-Carboxymethyl-2-hydroxymuconate in the cytosol. 5-carboxymethyl-2-hydroxymuconic-semialdehyde:NAD+ oxidoreductase (EC 1.2.1.60), encoded by BAABZL010000001_1_3735 or BAABZL010000001_1_5798. KEGG R04418; MetaNetX MNXR94997.

Genes: BAABZL010000001_1_3222, BAABZL010000001_1_3465, BAABZL010000001_1_5319, BAABZL010000001_1_619, BAABZL010000001_1_896, BAABZL010000001_1_897, BAABZL010000001_1_3735, BAABZL010000001_1_5798